One subsystem of bsubtilis (hollowjellyfish0405/GEM-Analysis-gapseq-AlphaGEM-Zebrafish), a genome-scale metabolic model of an organism or community that the file does not name: 3 reactions and 5 genes.

1. S-adenosyl-L-methionine:tRNA 5-methylaminomethyl-2-thiouridinemethyltransferase, EC 2.1.1.61
   S-Adenosyl-L-methionine + tRNA containing 5-aminomethyl-2-thiouridine -> H+ + S-Adenosyl-homocysteine + tRNA containing 5-methylaminomethyl-2-thiouridylate  (cytosol)
   Genes: sp_O34614_O34614

2. RXN-9787, EC 2.8.1.7
   L-Cysteine + a [ThiI sulfur-carrier protein]-L-cysteine -> L-Alanine + a ThiI persulfide  (cytosol)
   Genes: sp_O32164_O32164 or sp_O34599_O34599 or sp_O34874_O34874 or sp_P38033_P38033

3. RXN-9788, EC 2.8.1.7
   2 Reducedferredoxin + a ThiI persulfide + Adenylated-ThiS-Proteins -> AMP + 2 Oxidizedferredoxin + a [ThiI sulfur-carrier protein]-L-cysteine + C-terminal Gly-NH-CH(2)-C(O)SH residue  (cytosol)
   Genes: sp_O32164_O32164 or sp_O34599_O34599 or sp_O34874_O34874 or sp_P38033_P38033

Subsystem: tRNA-uridine 2-thiolation and selenation (bacteria)